Organism: Homo sapiens
Category: Metabolic

Description:
A triglyceride (TG, triacylglycerol, TAG, or triacylglyceride) is an ester derived from glycerol and three fatty acids. Triglycerides are the main constituents of body fat in humans and other animals, as well as vegetable fat. They are also present in the blood to enable the bidirectional transference of adipose fat and blood glucose from the liver, and are a major component of human skin oils. (Wikipedia) De novo biosynthesis of triglycerides is also known as the phosphatidic acid pathway, and it is mainly associated with the liver and adipose tissue. All membrane-localized enzymes are coloured dark green in the image. First, dihydroxyacetone phosphate (or glycerone phosphate) from glycolysis is used by the cytosolic enzyme glycerol-3-phosphate dehydrogenase [NAD(+)] to synthesize sn-glycerol 3-phosphate. Second, the mitochondrial outer membrane enzyme glycerol-3-phosphate acyltransferase esterifies an acyl-group to the sn-1 position of sn-glycerol 3-phosphate to form 1-acyl-sn-glycerol 3-phosphate (lysophosphatidic acid or LPA). The next three steps are localized to the endoplasmic reticulum membrane. The enzyme 1-acyl-sn-glycerol-3-phosphate acyltransferase converts LPA into phosphatidic acid (1,2-diacyl-sn-glycerol 3-phosphate) by esterifying an acyl-group to the sn-2 position of the glycerol backbone. Next, magnesium-dependent phosphatidate phosphatase catalyzes the conversion of phosphatidic acid into diacylglycerol. Last, the enzyme diacylglycerol O-acyltransferase synthesizes triacylglycerol from diacylglycerol and a fatty acyl-CoA.

Steps:
1. NADH + Dihydroxyacetone phosphate + Hydrogen Ion => NAD + Glycerol 3-phosphate; enzyme: Glycerol-3-phosphate dehydrogenase [NAD(+)], cytoplasmic (GPD1)
2. Isoeicosanoyl-CoA + Glycerol 3-phosphate => Coenzyme A + LPA(i-20:0/0:0); enzyme: Glycerol-3-phosphate acyltransferase 1, mitochondrial (GPAM)
3. Isotetracosanoyl-CoA + LPA(i-20:0/0:0) => Coenzyme A + PA(i-20:0/i-24:0); enzyme: 1-acyl-sn-glycerol-3-phosphate acyltransferase alpha (AGPAT1)
4. PA(i-20:0/i-24:0) + Water => DG(i-20:0/i-24:0/0:0) + Phosphate; enzyme: Phosphatidate phosphatase LPIN1 (LPIN1)
5. Heptadecanoyl-CoA + DG(i-20:0/i-24:0/0:0) => Coenzyme A + TG(i-20:0/i-24:0/17:0); enzyme: Diacylglycerol O-acyltransferase 1 (DGAT1)

Linked pathways:
Glycolysis via Dihydroxyacetone phosphate

Proteins:
Glycerol-3-phosphate acyltransferase 1, mitochondrial (GPAM, Q9HCL2); Glycerol-3-phosphate dehydrogenase [NAD(+)], cytoplasmic (GPD1, P21695); 1-acyl-sn-glycerol-3-phosphate acyltransferase alpha (AGPAT1, Q99943); Diacylglycerol O-acyltransferase 1 (DGAT1, O75907); Phosphatidate phosphatase LPIN1 (LPIN1, Q14693)

Metabolites:
Coenzyme A; DG(i-20:0/i-24:0/0:0); Dihydroxyacetone phosphate; Glycerol 3-phosphate; Heptadecanoyl-CoA; Hydrogen Ion; Isoeicosanoyl-CoA; Isotetracosanoyl-CoA; LPA(i-20:0/0:0); NAD; NADH; PA(i-20:0/i-24:0); Phosphate; TG(i-20:0/i-24:0/17:0); Water

References:
PMID 18238778, PMID 21873652, PMID 16214399, PMID 8944226, PMID 24549054, PMID 7772607, PMID 14702039, PMID 17974005

Pathway: De Novo Triacylglycerol Biosynthesis TG(i-20:0/i-24:0/17:0) (SMP0040685, PW041589)